Chondroitin sulfate degradation in Homo sapiens
Subsystem of blankName (saracardoso/Metabolic_Models), a genome-scale metabolic model of Homo sapiens. It holds 44 reactions and 17 genes.

- chondroitin sulfate A (GalNAc4S-GlcA) proteoglycan + H2O => [protein]-L-serine + chondroitin sulfate A (GalNAc4S-GlcA), free chain in the lysosome. MAR07501, no gene assigned. MetaNetX MNXR96921.
- chondroitin sulfate A (GalNAc4S-GlcA), free chain + H2O => chondroitin sulfate A (GalNAc4S-GlcA), degradation product 1 + H+ + sulfate in the lysosome. MAR07502 (EC 3.1.6.12), encoded by ARSB. MetaNetX MNXR104179.
- chondroitin sulfate A (GalNAc4S-GlcA), degradation product 1 + H2O => chondroitin sulfate A (GalNAc4S-GlcA), degradation product 2 + N-acetylgalactosamine in the lysosome. MAR07504 (EC 3.2.1.52), encoded by HEXB or HEXD or HEXA. MetaNetX MNXR101819.
- chondroitin sulfate A (GalNAc4S-GlcA), degradation product 2 + H2O => chondroitin sulfate A (GalNAc4S-GlcA), degradation product 3 + glucuronate in the lysosome. MAR07505 (EC 3.2.1.31), encoded by KL or GUSB. MetaNetX MNXR100158.
- chondroitin sulfate A (GalNAc4S-GlcA), degradation product 3 + H2O => chondroitin sulfate A (GalNAc4S-GlcA), degradation product 4 + H+ + sulfate in the lysosome. MAR07506 (EC 3.1.6.12), encoded by ARSB. MetaNetX MNXR104180.
- chondroitin sulfate A (GalNAc4S-GlcA), degradation product 4 + H2O => chondroitin sulfate A (GalNAc4S-GlcA), degradation product 5 + N-acetylgalactosamine in the lysosome. MAR07507 (EC 3.2.1.35, 3.2.1.52), encoded by HEXB or HYAL2 or HYAL4 or SPAM1 or HYAL1 or HEXD or HYAL3 or HEXA. MetaNetX MNXR101828.
- chondroitin sulfate A (GalNAc4S-GlcA), degradation product 5 + 4 H2O => D-xylose + 2 galactose + glucuronate + H+ + sulfate in the lysosome. MAR07508, no gene assigned. MetaNetX MNXR101072.
- chondroitin sulfate A (GalNAc4S-GlcA), free chain + 2 H2O => chondroitin sulfate A (GalNAc4S-GlcA), degradation product 2 + H+ + N-acetylgalactosamine + sulfate in the lysosome. MAR07503 (EC 3.2.1.35, 3.2.1.52), encoded by HEXB or HYAL2 or HYAL4 or SPAM1 or HYAL1 or HEXD or HYAL3 or HEXA. MetaNetX MNXR101846. Closed in the default model.
- chondroitin sulfate B - dermatan sulfate (IdoA2S-GalNAc4S) proteoglycan + H2O => [protein]-L-serine + chondroitin sulfate B - dermatan sulfate (IdoA2S-GalNAc4S), free chain in the lysosome. MAR07513, no gene assigned. MetaNetX MNXR96922.
- chondroitin sulfate B - dermatan sulfate (IdoA2S-GalNAc4S), free chain + H2O => chondroitin sulfate B - dermatan sulfate (IdoA2S-GalNAc4S), degradation product 1 + H+ + sulfate in the lysosome. MAR07514 (EC 3.1.6.12), encoded by ARSB. MetaNetX MNXR104181.
- chondroitin sulfate B - dermatan sulfate (IdoA2S-GalNAc4S), degradation product 1 + H2O => chondroitin sulfate B - dermatan sulfate (IdoA2S-GalNAc4S), degradation product 2 + N-acetylgalactosamine in the lysosome. MAR07516 (EC 3.2.1.52), encoded by HEXB or HEXD or HEXA. MetaNetX MNXR101829.
- chondroitin sulfate B - dermatan sulfate (IdoA2S-GalNAc4S), degradation product 2 + H2O => chondroitin sulfate B - dermatan sulfate (IdoA2S-GalNAc4S), degradation product 3 + H+ + sulfate in the lysosome. MAR07517 (EC 3.1.6.13), encoded by IDS. MetaNetX MNXR104161.
- chondroitin sulfate B - dermatan sulfate (IdoA2S-GalNAc4S), degradation product 3 + H2O => chondroitin sulfate A (GalNAc4S-GlcA), degradation product 3 + L-iduronic acid in the lysosome. MAR07518 (EC 3.2.1.76), encoded by IDUA. MetaNetX MNXR100800.
- chondroitin sulfate B - dermatan sulfate (IdoA2S-GalNAc4S), free chain + 2 H2O => chondroitin sulfate B - dermatan sulfate (IdoA2S-GalNAc4S), degradation product 2 + H+ + N-acetylgalactosamine + sulfate in the lysosome. MAR07515 (EC 3.2.1.35, 3.2.1.52), encoded by HEXB or HYAL2 or HYAL4 or SPAM1 or HYAL1 or HEXD or HYAL3 or HEXA. MetaNetX MNXR101850. Closed in the default model.
- chondroitin sulfate C (GalNAc6S-GlcA) proteoglycan + H2O => [protein]-L-serine + chondroitin sulfate C (GalNAc6S-GlcA), free chain in the lysosome. MAR07525, no gene assigned. MetaNetX MNXR96923.
- chondroitin sulfate C (GalNAc6S-GlcA), free chain + H2O => chondroitin sulfate C (GalNAc6S-GlcA), degradation product 1 + H+ + sulfate in the lysosome. MAR07526 (EC 3.1.6.4, 3.2.1.18, 3.2.1.23, 3.4.16.5), encoded by CTSA and GALNS and GLB1 and NEU1. MetaNetX MNXR104229.
- chondroitin sulfate C (GalNAc6S-GlcA), degradation product 1 + H2O => chondroitin sulfate C (GalNAc6S-GlcA), degradation product 2 + N-acetylgalactosamine in the lysosome. MAR07528 (EC 3.2.1.52), encoded by HEXB or HEXD or HEXA. MetaNetX MNXR101830.
- chondroitin sulfate C (GalNAc6S-GlcA), degradation product 2 + H2O => chondroitin sulfate C (GalNAc6S-GlcA), degradation product 3 + glucuronate in the lysosome. MAR07529 (EC 3.2.1.31), encoded by KL or GUSB. MetaNetX MNXR100159.
- chondroitin sulfate C (GalNAc6S-GlcA), degradation product 3 + H2O => chondroitin sulfate C (GalNAc6S-GlcA), degradation product 4 + H+ + sulfate in the lysosome. MAR07530 (EC 3.1.6.4, 3.2.1.18, 3.2.1.23, 3.4.16.5), encoded by CTSA and GALNS and GLB1 and NEU1. MetaNetX MNXR104230.
- chondroitin sulfate C (GalNAc6S-GlcA), degradation product 4 + H2O => chondroitin sulfate C (GalNAc6S-GlcA), degradation product 5 + N-acetylgalactosamine in the lysosome. MAR07532 (EC 3.2.1.52), encoded by HEXB or HEXD or HEXA. MetaNetX MNXR101831.
- chondroitin sulfate C (GalNAc6S-GlcA), degradation product 5 + 4 H2O => D-xylose + 2 galactose + glucuronate + H+ + sulfate in the lysosome. MAR07533, no gene assigned. MetaNetX MNXR101073.
- chondroitin sulfate C (GalNAc6S-GlcA), degradation product 3 + 2 H2O => chondroitin sulfate C (GalNAc6S-GlcA), degradation product 5 + H+ + N-acetylgalactosamine + sulfate in the lysosome. MAR07531 (EC 3.2.1.52), encoded by HEXB or HEXD or HEXA. MetaNetX MNXR101852.
- chondroitin sulfate C (GalNAc6S-GlcA), free chain + 2 H2O => chondroitin sulfate C (GalNAc6S-GlcA), degradation product 2 + H+ + N-acetylgalactosamine + sulfate in the lysosome. MAR07527 (EC 3.2.1.52), encoded by HEXB or HEXD or HEXA. MetaNetX MNXR101851.
- chondroitin sulfate D (GlcNAc6S-GlcA2S) proteoglycan + H2O => [protein]-L-serine + chondroitin sulfate D (GlcNAc6S-GlcA2S), free chain in the lysosome. MAR07541, no gene assigned. MetaNetX MNXR96924.
- chondroitin sulfate D (GlcNAc6S-GlcA2S), free chain + H2O => chondroitin sulfate D (GlcNAc6S-GlcA2S), degradation product 1 + H+ + sulfate in the lysosome. MAR07542 (EC 3.1.6.4, 3.2.1.18, 3.2.1.23, 3.4.16.5), encoded by CTSA and GALNS and GLB1 and NEU1. MetaNetX MNXR104231.
- chondroitin sulfate D (GlcNAc6S-GlcA2S), degradation product 1 + H2O => chondroitin sulfate D (GlcNAc6S-GlcA2S), degradation product 2 + N-acetylgalactosamine in the lysosome. MAR07544 (EC 3.2.1.52), encoded by HEXB or HEXD or HEXA. MetaNetX MNXR101832.
- chondroitin sulfate D (GlcNAc6S-GlcA2S), degradation product 2 + H2O => chondroitin sulfate D (GlcNAc6S-GlcA2S), degradation product 3 + H+ + sulfate in the lysosome. MAR07545, no gene assigned. MetaNetX MNXR104162.
- chondroitin sulfate D (GlcNAc6S-GlcA2S), degradation product 3 + H2O => chondroitin sulfate D (GlcNAc6S-GlcA2S), degradation product 4 + glucuronate in the lysosome. MAR07546 (EC 3.2.1.31), encoded by KL or GUSB. MetaNetX MNXR100160.
- chondroitin sulfate D (GlcNAc6S-GlcA2S), degradation product 4 + H2O => chondroitin sulfate D (GlcNAc6S-GlcA2S), degradation product 5 + H+ + sulfate in the lysosome. MAR07547 (EC 3.1.6.4, 3.2.1.18, 3.2.1.23, 3.4.16.5), encoded by CTSA and GALNS and GLB1 and NEU1. MetaNetX MNXR104232.
- chondroitin sulfate D (GlcNAc6S-GlcA2S), degradation product 5 + H2O => chondroitin sulfate D (GlcNAc6S-GlcA2S), degradation product 6 + N-acetylgalactosamine in the lysosome. MAR07549 (EC 3.2.1.52), encoded by HEXB or HEXD or HEXA. MetaNetX MNXR101833.
- chondroitin sulfate D (GlcNAc6S-GlcA2S), degradation product 6 + H2O => chondroitin sulfate C (GalNAc6S-GlcA), degradation product 5 + H+ + sulfate in the lysosome. MAR07550, no gene assigned. MetaNetX MNXR104163.
- chondroitin sulfate D (GlcNAc6S-GlcA2S), degradation product 4 + 2 H2O => chondroitin sulfate D (GlcNAc6S-GlcA2S), degradation product 6 + H+ + N-acetylgalactosamine + sulfate in the lysosome. MAR07548 (EC 3.2.1.52), encoded by HEXB or HEXD or HEXA. MetaNetX MNXR101854.
- chondroitin sulfate D (GlcNAc6S-GlcA2S), free chain + 2 H2O => chondroitin sulfate D (GlcNAc6S-GlcA2S), degradation product 2 + H+ + N-acetylgalactosamine + sulfate in the lysosome. MAR07543 (EC 3.2.1.52), encoded by HEXB or HEXD or HEXA. MetaNetX MNXR101853.
- chondroitin sulfate E (GalNAc4,6diS-GlcA) proteoglycan + H2O => [protein]-L-serine + chondroitin sulfate E (GalNAc4,6diS-GlcA), free chain in the lysosome. MAR07557, no gene assigned. MetaNetX MNXR96925.
- chondroitin sulfate E (GalNAc4,6diS-GlcA), free chain + H2O => chondroitin sulfate E (GalNAc4,6diS-GlcA), degradation product 1 + H+ + sulfate in the lysosome. MAR07558 (EC 3.1.6.12), encoded by ARSB. MetaNetX MNXR104182.
- chondroitin sulfate E (GalNAc4,6diS-GlcA), degradation product 1 + H2O => chondroitin sulfate E (GalNAc4,6diS-GlcA), degradation product 2 + H+ + sulfate in the lysosome. MAR07560 (EC 3.1.6.4, 3.2.1.18, 3.2.1.23, 3.4.16.5), encoded by CTSA and GALNS and GLB1 and NEU1. MetaNetX MNXR104233.
- chondroitin sulfate E (GalNAc4,6diS-GlcA), degradation product 2 + H2O => chondroitin sulfate E (GalNAc4,6diS-GlcA), degradation product 3 + N-acetylgalactosamine in the lysosome. MAR07561 (EC 3.2.1.52), encoded by HEXB or HEXD or HEXA. MetaNetX MNXR101834.
- chondroitin sulfate E (GalNAc4,6diS-GlcA), degradation product 3 + H2O => chondroitin sulfate E (GalNAc4,6diS-GlcA), degradation product 4 + glucuronate in the lysosome. MAR07562 (EC 3.2.1.31), encoded by KL or GUSB. MetaNetX MNXR100161.
- chondroitin sulfate E (GalNAc4,6diS-GlcA), degradation product 4 + 3 H2O => chondroitin sulfate E (GalNAc4,6diS-GlcA), degradation product 7 + 2 H+ + N-acetylgalactosamine + 2 sulfate in the lysosome. MAR07563 (EC 3.2.1.52), encoded by HEXB or HEXD or HEXA. MetaNetX MNXR101856.
- chondroitin sulfate E (GalNAc4,6diS-GlcA), degradation product 7 + 5 H2O => D-xylose + 2 galactose + glucuronate + 2 H+ + 2 sulfate in the lysosome. MAR07567, no gene assigned. MetaNetX MNXR101074.
- chondroitin sulfate E (GalNAc4,6diS-GlcA), degradation product 4 + H2O => chondroitin sulfate E (GalNAc4,6diS-GlcA), degradation product 5 + H+ + sulfate in the lysosome. MAR07564 (EC 3.1.6.12), encoded by ARSB. MetaNetX MNXR104183.
- chondroitin sulfate E (GalNAc4,6diS-GlcA), degradation product 5 + H2O => chondroitin sulfate E (GalNAc4,6diS-GlcA), degradation product 6 + H+ + sulfate in the lysosome. MAR07565 (EC 3.4.16.5, 3.2.1.35, 3.1.6.4, 3.2.1.23), encoded by CTSA or HYAL2 or HYAL4 or SPAM1 or HYAL1 or GALNS or GLB1 or HYAL3. MetaNetX MNXR104234.
- chondroitin sulfate E (GalNAc4,6diS-GlcA), degradation product 6 + H2O => chondroitin sulfate E (GalNAc4,6diS-GlcA), degradation product 7 + N-acetylgalactosamine in the lysosome. MAR07566 (EC 3.2.1.52), encoded by HEXB or HEXD or HEXA. MetaNetX MNXR101835.
- chondroitin sulfate E (GalNAc4,6diS-GlcA), free chain + 3 H2O => chondroitin sulfate E (GalNAc4,6diS-GlcA), degradation product 3 + 2 H+ + N-acetylgalactosamine + 2 sulfate in the lysosome. MAR07559 (EC 3.2.1.35, 3.2.1.52), encoded by HEXB or HYAL2 or HYAL4 or SPAM1 or HYAL1 or HEXD or HYAL3 or HEXA. MetaNetX MNXR101855.